Organism: Escherichia coli IAI39
Category: Metabolite Pathway / Metabolic
Propagated by homology from SMP0002101

## Description
Lipopolysaccharide (LPS) is a major component of outer membrane which is consisted of lipid A-core (oligosaccharide) on both inner and outer region and O-antigen (known as distal repeating unit with four sugars: N-acetylglucosamine, glucose, rhamnose and galactose). O-antigen is part of three domains of LPS, which is attached to lipid A-core; however, O-antigen and lipid A-core are synthesized separately. In this pathway, synthesis of three of O-antigen sugars is demonstrated. UDP-α-D-galactose is converted to UDP-D-Galacto-1,4-furanose by facilitation of UDP-galactopyranose mutase. dTTP glucose-1-phosphate is derivatized to dTDP-rhamnose. Fructose-6-phosphate gains an amino group, incorporates an acetate moiety and then acquires a nucleoside diphosphate resulting in UDP-N-acetyl-D-glucosamine.

## References
PMID 8576037, PMID 11448178, PMID 11573090, PMID 7517391, PMID 9097040, PMID 9278503, PMID 7559340, PMID 7517390, PMID 6395859, PMID 18334534, PMID 7686882, PMID 8244950, PMID 16738553, PMID 8407787, PMID 8083170

Pathway: O-Antigen Building Blocks Biosynthesis (SMP0501986)